Pyrimidine catabolism in an organism or community that the file does not name
Subsystem of 4359 (SBRG/Pseudomonas_putida_GEMs), a genome-scale metabolic model of an organism or community that the file does not name. It holds 3 reactions and 4 genes.
The model file names no subsystems; reactions are grouped by the subsystem or pathway that their identifiers have in BiGG, VMH, KEGG or MetaCyc, so a group may be only a fragment of its pathway.

reaction | equation | compartment | EC | gene rule | PMID
DHPM1: dihydropyrimidinase 5 6 dihydrouracil | 5,6-dihydrouracil + H2O => N-Carbamoyl-beta-alanine + H+ | cytosol | 3.5.2.2 | pydB [PP_4036] | -
UPPN: b ureidopropionase | N-Carbamoyl-beta-alanine + H2O + 2 H+ => Beta-Alanine + CO2 + Ammonium | cytosol | 3.5.1.6 | PP_4034 | -
DURAD: dihydrouracil dehydrogenase NADP | 5,6-dihydrouracil + Nicotinamide adenine dinucleotide phosphate <=> H+ + Nicotinamide adenine dinucleotide phosphate - reduced + Uracil | cytosol | 1.3.1.2 | pydA [PP_4038] and pydX [PP_4037] | -